putrescine biosynthesis IV in an organism or community that the file does not name
Subsystem of Mergem of draft translated to metanetx (mergem v1.1.0) (natJimenez/eukaryo_methods), a genome-scale metabolic model of an organism or community that the file does not name. It holds 4 reactions and 10 genes.
The model file names no subsystems; reactions are grouped by the subsystem or pathway that their identifiers have in BiGG, VMH, KEGG or MetaCyc, so a group may be only a fragment of its pathway.

- H+ + L-arginine ⇌ CO2 + agmatine in the cytosol. arginine decarboxylase, encoded by gp_EGW__ZERO____ZERO____ZERO____NINE____FOUR______FOUR____SIX______ONE__.
- H2O + agmatine → urea + putrescine in the cytosol. agmatinase, encoded by gp_EGW__ZERO____EIGHT____ONE____FIVE____EIGHT______FOUR____SIX______ONE__ or gp_EGV__NINE____SIX____EIGHT____EIGHT____SIX______FOUR____SIX______ONE__.
- H2O + L-arginine ⇌ urea + L-ornithine in the cytosol. arginase, encoded by gp_EGW__ZERO____THREE____FIVE____TWO____ONE______FOUR____SIX______ONE__ or gp_EGV__NINE____ONE____EIGHT____SIX____FIVE______FOUR____SIX______ONE__.
- H+ + L-ornithine → CO2 + putrescine in the cytosol. ornithine decarboxylase, encoded by gp_EGV__NINE____NINE____SIX____EIGHT____NINE______FOUR____SIX______ONE__ or gp_EGW__ZERO____ONE____ONE____THREE____FIVE______FOUR____SIX______ONE__ or gp_EGW__ZERO____ZERO____ZERO____NINE____FOUR______FOUR____SIX______ONE__ or gp_EGW__ZERO____ZERO____ZERO____ONE____TWO______FOUR____SIX______ONE__ or gp_EGW__ONE____ONE____TWO____ONE____SIX______FOUR____SIX______ONE__ or gp_EGW__ZERO____ONE____ONE____THREE____SIX______FOUR____SIX______ONE__.